Biosynthesis of amino acids - Ferriphaselus amnicola
KEGG pathway fam01230
Organism: Ferriphaselus amnicola (Prokaryotes > Bacteria > Betaproteobacteria > Ferriphaselus)
The steps and any description are KEGG's general ones. This genome's genes are matched to them by orthology.
Only part of this genome's gene assignments is listed here.
Class: Pathway map

This map presents a modular architecture of the biosynthesis pathways of twenty amino acids, which may be viewed as consisting of the core part and its extensions. The core part is the KEGG module for conversion of three-carbon compounds from glyceraldehyde-3P to pyruvate, together with the pathways around serine and glycine. This KEGG module is the most conserved one in the KEGG MODULE database and is found in almost all the completely sequenced genomes. The extensions are the pathways containing the reaction modules RM001, RM033, RM032, and RM002 for biosynthesis of branched-chain amino acids (left) and basic amino acids (bottom), and the pathways for biosynthesis of histidine and aromatic amino acids (top right). It is interesting to note that the so-called essential amino acids that cannot be synthesized in human and other organisms generally appear in these extensions. Furthermore, the bottom extension of basic amino acids appears to be most divergent containing multiple pathways for lysine biosynthesis and multiple gene sets for arginine biosynthesis.

## Lysine biosynthesis, succinyl-DAP pathway, aspartate => lysine (module M00016, complete in this genome)
(1) L-Aspartate => 4-Phospho-L-aspartate. ATP + L-Aspartate <=> ADP + 4-Phospho-L-aspartate (R00480, EC 2.7.2.4). Catalysed by aspartate kinase: OYT1_ch1888.
(2) 4-Phospho-L-aspartate => L-Aspartate 4-semialdehyde. L-Aspartate 4-semialdehyde + Orthophosphate + NADP+ <=> 4-Phospho-L-aspartate + NADPH + H+ (R02291, EC 1.2.1.11). Catalysed by aspartate-semialdehyde dehydrogenase: OYT1_ch1738.
(3) L-Aspartate 4-semialdehyde => (2S,4S)-4-Hydroxy-2,3,4,5-tetrahydrodipicolinate. L-Aspartate 4-semialdehyde + Pyruvate <=> (2S,4S)-4-Hydroxy-2,3,4,5-tetrahydrodipicolinate + H2O (R10147, EC 4.3.3.7). Catalysed by 4-hydroxy-tetrahydrodipicolinate synthase: OYT1_ch2068.
(4) (2S,4S)-4-Hydroxy-2,3,4,5-tetrahydrodipicolinate => 2,3,4,5-Tetrahydrodipicolinate. 2,3,4,5-Tetrahydrodipicolinate + NAD+ + H2O <=> (2S,4S)-4-Hydroxy-2,3,4,5-tetrahydrodipicolinate + NADH + H+ (R04198, EC 1.17.1.8). Catalysed by 4-hydroxy-tetrahydrodipicolinate reductase: OYT1_ch1561, OYT1_ch2393. Alternatively: 2,3,4,5-Tetrahydrodipicolinate + NADP+ + H2O <=> (2S,4S)-4-Hydroxy-2,3,4,5-tetrahydrodipicolinate + NADPH + H+ (R04199, EC 1.17.1.8). Catalysed by 4-hydroxy-tetrahydrodipicolinate reductase: OYT1_ch1561, OYT1_ch2393.
(5) 2,3,4,5-Tetrahydrodipicolinate => N-Succinyl-2-L-amino-6-oxoheptanedioate. Succinyl-CoA + 2,3,4,5-Tetrahydrodipicolinate + H2O <=> CoA + N-Succinyl-2-L-amino-6-oxoheptanedioate (R04365, EC 2.3.1.117). Catalysed by 2,3,4,5-tetrahydropyridine-2,6-dicarboxylate N-succinyltransferase: OYT1_ch0660.
(6) N-Succinyl-2-L-amino-6-oxoheptanedioate => N-Succinyl-LL-2,6-diaminoheptanedioate. N-Succinyl-LL-2,6-diaminoheptanedioate + 2-Oxoglutarate <=> N-Succinyl-2-L-amino-6-oxoheptanedioate + L-Glutamate (R04475, EC 2.6.1.17). Catalysed by acetylornithine/N-succinyldiaminopimelate aminotransferase: OYT1_ch1571; N-succinyldiaminopimelate aminotransferase: OYT1_ch2064.
(7) N-Succinyl-LL-2,6-diaminoheptanedioate => LL-2,6-Diaminoheptanedioate. N-Succinyl-LL-2,6-diaminoheptanedioate + H2O <=> Succinate + LL-2,6-Diaminoheptanedioate (R02734, EC 3.5.1.18). Catalysed by succinyl-diaminopimelate desuccinylase: OYT1_ch0658.
(8) LL-2,6-Diaminoheptanedioate => meso-2,6-Diaminoheptanedioate. Reaction R02735.
(9) meso-2,6-Diaminoheptanedioate => L-Lysine. Reaction R00451.

## Pentose phosphate pathway, non-oxidative phase, fructose-6P => ribose-5P (module M00007, complete in this genome)
(1) D-Fructose 6-phosphate + D-Glyceraldehyde 3-phosphate <=> D-Erythrose 4-phosphate + D-Xylulose 5-phosphate (R01067, EC 2.2.1.1). Catalysed by transketolase: OYT1_ch2609.
(2) D-Erythrose 4-phosphate + D-Fructose 6-phosphate <=> Sedoheptulose 7-phosphate + D-Glyceraldehyde 3-phosphate. Sedoheptulose 7-phosphate + D-Glyceraldehyde 3-phosphate <=> D-Erythrose 4-phosphate + D-Fructose 6-phosphate (R08575, EC 2.2.1.2). Catalysed by transaldolase: OYT1_ch2407.
(3) Sedoheptulose 7-phosphate + D-Glyceraldehyde 3-phosphate <=> D-Ribose 5-phosphate + D-Xylulose 5-phosphate (R01641, EC 2.2.1.1). Catalysed by transketolase: OYT1_ch2609.
(4) D-Xylulose 5-phosphate <=> D-Ribulose 5-phosphate. D-Ribulose 5-phosphate <=> D-Xylulose 5-phosphate (R01529, EC 5.1.3.1). Catalysed by ribulose-phosphate 3-epimerase: OYT1_ch2413.
(5) D-Ribulose 5-phosphate <=> D-Ribose 5-phosphate. D-Ribose 5-phosphate <=> D-Ribulose 5-phosphate (R01056, EC 5.3.1.6). Catalysed by ribose 5-phosphate isomerase A: OYT1_ch2511.

## Glycolysis, core module involving three-carbon compounds (module M00002, complete in this genome)
(1) Glycerone phosphate <=> D-Glyceraldehyde 3-phosphate. D-Glyceraldehyde 3-phosphate <=> Glycerone phosphate (R01015, EC 5.3.1.1). Catalysed by triosephosphate isomerase (TIM): OYT1_ch1853.
(2) D-Glyceraldehyde 3-phosphate <=> 3-Phospho-D-glyceroyl phosphate. Reaction R01061 or R01063.
(3) 3-Phospho-D-glyceroyl phosphate <=> 3-Phospho-D-glycerate. Reaction R01512.
(4) 3-Phospho-D-glycerate <=> 2-Phospho-D-glycerate. 2-Phospho-D-glycerate <=> 3-Phospho-D-glycerate (R01518, EC 5.4.2.12). Catalysed by 2,3-bisphosphoglycerate-independent phosphoglycerate mutase: OYT1_ch0071.
(5) 2-Phospho-D-glycerate <=> Phosphoenolpyruvate. 2-Phospho-D-glycerate <=> Phosphoenolpyruvate + H2O (R00658, EC 4.2.1.11). Catalysed by enolase 1/2/3: OYT1_ch1524.
(6) Phosphoenolpyruvate => Pyruvate. ATP + Pyruvate <=> ADP + Phosphoenolpyruvate (R00200, EC 2.7.1.40). Catalysed by pyruvate kinase: OYT1_ch2612.

## Serine biosynthesis, glycerate-3P => serine (module M00020, complete in this genome)
(1) 3-Phospho-D-glycerate <=> 3-Phosphonooxypyruvate. 3-Phospho-D-glycerate + NAD+ <=> 3-Phosphonooxypyruvate + NADH + H+ (R01513, EC 1.1.1.95). Catalysed by D-3-phosphoglycerate dehydrogenase / 2-oxoglutarate reductase: OYT1_ch1227.
(2) 3-Phosphonooxypyruvate <=> O-Phospho-L-serine. O-Phospho-L-serine + 2-Oxoglutarate <=> 3-Phosphonooxypyruvate + L-Glutamate (R04173, EC 2.6.1.52). Catalysed by phosphoserine aminotransferase: OYT1_ch1228.
(3) O-Phospho-L-serine => L-Serine. O-Phospho-L-serine + H2O <=> L-Serine + Orthophosphate (R00582, EC 3.1.3.3). Catalysed by phosphoserine phosphatase: OYT1_ch0319.

## Isoleucine biosynthesis, threonine => 2-oxobutanoate => isoleucine (module M00570, complete in this genome)
(1) L-Threonine => 2-Oxobutanoate. L-Threonine <=> 2-Oxobutanoate + Ammonia (R00996, EC 4.3.1.19). Catalysed by threonine dehydratase: OYT1_ch2510.
(2) 2-Oxobutanoate => (S)-2-Aceto-2-hydroxybutanoate. Pyruvate + 2-Oxobutanoate <=> (S)-2-Aceto-2-hydroxybutanoate + CO2 (R08648, EC 2.2.1.6). Catalysed by acetolactate synthase I/II/III large subunit: OYT1_ch2081; acetolactate synthase I/III small subunit: OYT1_ch2080.
(3) (S)-2-Aceto-2-hydroxybutanoate => (R)-3-Hydroxy-3-methyl-2-oxopentanoate. Reaction R05069.
(4) (R)-3-Hydroxy-3-methyl-2-oxopentanoate => (R)-2,3-Dihydroxy-3-methylpentanoate. Reaction R05068.
(5) (R)-2,3-Dihydroxy-3-methylpentanoate => (S)-3-Methyl-2-oxopentanoic acid. Reaction R05070.
(6) (S)-3-Methyl-2-oxopentanoic acid <=> L-Isoleucine. L-Isoleucine + 2-Oxoglutarate <=> (S)-3-Methyl-2-oxopentanoic acid + L-Glutamate (R02199, EC 2.6.1.42). Catalysed by branched-chain amino acid aminotransferase: OYT1_ch1527.

## Arginine biosynthesis, ornithine => arginine (module M00844, complete in this genome)
(1) Carbamoyl phosphate + L-Ornithine => L-Citrulline. Carbamoyl phosphate + L-Ornithine <=> Orthophosphate + L-Citrulline (R01398, EC 2.1.3.3). Catalysed by ornithine carbamoyltransferase: OYT1_ch1570.
(2) L-Citrulline + L-Aspartate => N-(L-Arginino)succinate. ATP + L-Citrulline + L-Aspartate <=> AMP + Diphosphate + N-(L-Arginino)succinate (R01954, EC 6.3.4.5). Catalysed by argininosuccinate synthase: OYT1_ch1569.
(3) N-(L-Arginino)succinate => L-Arginine + Fumarate. N-(L-Arginino)succinate <=> Fumarate + L-Arginine (R01086, EC 4.3.2.1). Catalysed by argininosuccinate lyase: OYT1_ch2570.

## Citrate cycle, first carbon oxidation, oxaloacetate => 2-oxoglutarate (module M00010, complete in this genome)
(1) Oxaloacetate + Acetyl-CoA => Citrate. Citrate + CoA <=> Acetyl-CoA + H2O + Oxaloacetate (R00351, EC 2.3.3.1). Catalysed by citrate synthase: OYT1_ch0712.
(2) Citrate => Isocitrate. Citrate <=> cis-Aconitate + H2O (R01325, EC 4.2.1.3). Catalysed by aconitate hydratase A / 2-methylisocitrate dehydratase: OYT1_ch1413. Then: Isocitrate <=> cis-Aconitate + H2O (R01900, EC 4.2.1.3). Catalysed by aconitate hydratase A / 2-methylisocitrate dehydratase: OYT1_ch1413. Alternatively: Citrate <=> Isocitrate (R01324, EC 4.2.1.3). Catalysed by aconitate hydratase A / 2-methylisocitrate dehydratase: OYT1_ch1413.
(3) Isocitrate => 2-Oxoglutarate. Reaction R01899 then R00268 or R00267 or R00709.

## Isoleucine biosynthesis, pyruvate => 2-oxobutanoate (module M00535, partly present)
(1) Pyruvate => (R)-2-Methylmalate. Reaction R07399.
(2) (R)-2-Methylmalate => 2-Methylmaleate. (R)-2-Methylmalate <=> 2-Methylmaleate + H2O (R03896, EC 4.2.1.35). Catalysed by 3-isopropylmalate/(R)-2-methylmalate dehydratase large subunit: OYT1_ch1742; 3-isopropylmalate/(R)-2-methylmalate dehydratase small subunit: OYT1_ch1740.
(3) 2-Methylmaleate => D-erythro-3-Methylmalate. 2-Methylmaleate + H2O <=> D-erythro-3-Methylmalate (R03898, EC 4.2.1.35). Catalysed by 3-isopropylmalate/(R)-2-methylmalate dehydratase large subunit: OYT1_ch1742; 3-isopropylmalate/(R)-2-methylmalate dehydratase small subunit: OYT1_ch1740.
(4) D-erythro-3-Methylmalate => 2-Oxobutanoate. 2-Oxobutanoate + CO2 + NADH + H+ <=> D-erythro-3-Methylmalate + NAD+ (R00994, EC 1.1.1.85). Catalysed by 3-isopropylmalate dehydrogenase: OYT1_ch1739.

## Further reactions
Pyruvate => (S)-2-Acetolactate. (S)-2-Acetolactate + CO2 <=> 2 Pyruvate (R00226, EC 2.2.1.6). Catalysed by acetolactate synthase I/II/III large subunit: OYT1_ch2081; acetolactate synthase I/III small subunit: OYT1_ch2080.
3-Methyl-2-oxobutanoic acid <=> L-Valine. L-Valine + 2-Oxoglutarate <=> 3-Methyl-2-oxobutanoic acid + L-Glutamate (R01214, EC 2.6.1.42). Catalysed by branched-chain amino acid aminotransferase: OYT1_ch1527.
L-Homoserine => O-Phospho-L-homoserine. ATP + L-Homoserine <=> ADP + O-Phospho-L-homoserine (R01771, EC 2.7.1.39). Catalysed by homoserine kinase type II: OYT1_ch0153.
L-Homocysteine => L-Methionine. 5-Methyltetrahydrofolate + L-Homocysteine <=> Tetrahydrofolate + L-Methionine (R00946, EC 2.1.1.13). Catalysed by 5-methyltetrahydrofolate--homocysteine methyltransferase: OYT1_ch2523.
N-Acetyl-L-glutamate => N-Acetyl-L-glutamate 5-phosphate. ATP + N-Acetyl-L-glutamate <=> ADP + N-Acetyl-L-glutamate 5-phosphate (R02649, EC 2.7.2.8). Catalysed by acetylglutamate kinase: OYT1_ch2214.
N-Acetyl-L-glutamate 5-semialdehyde => N-Acetylornithine. N-Acetylornithine + 2-Oxoglutarate <=> N-Acetyl-L-glutamate 5-semialdehyde + L-Glutamate (R02283, EC 2.6.1.11). Catalysed by acetylornithine/N-succinyldiaminopimelate aminotransferase: OYT1_ch1571.
3-Dehydroshikimate => Shikimate. Shikimate + NADP+ <=> 3-Dehydroshikimate + NADPH + H+ (R02413, EC 1.1.1.25). Catalysed by shikimate dehydrogenase: OYT1_ch1538.
Shikimate => Shikimate 3-phosphate. ATP + Shikimate <=> ADP + Shikimate 3-phosphate (R02412, EC 2.7.1.71). Catalysed by shikimate kinase: OYT1_ch2488.
L-Methionine => S-Adenosyl-L-methionine. Orthophosphate + Diphosphate + S-Adenosyl-L-methionine <=> ATP + L-Methionine + H2O (R00177, EC 2.5.1.6). Catalysed by S-adenosylmethionine synthetase: OYT1_ch2617.
Chorismate => Anthranilate. Chorismate + Ammonia <=> Anthranilate + Pyruvate + H2O (R00985, EC 4.1.3.27). Catalysed by anthranilate synthase component II: OYT1_ch0196.
Chorismate => Anthranilate. Chorismate + L-Glutamine <=> Anthranilate + Pyruvate + L-Glutamate (R00986, EC 4.1.3.27). Catalysed by anthranilate synthase component II: OYT1_ch0196.
D-Fructose 1,6-bisphosphate <=> D-Glyceraldehyde 3-phosphate. D-Fructose 1,6-bisphosphate <=> Glycerone phosphate + D-Glyceraldehyde 3-phosphate (R01068, EC 4.1.2.13). Catalysed by fructose-bisphosphate aldolase, class II: OYT1_ch2613.
Phenylpyruvate => L-Phenylalanine. L-Phenylalanine + 2-Oxoglutarate <=> Phenylpyruvate + L-Glutamate (R00694, EC 2.6.1.1, 2.6.1.9). Catalysed by aspartate aminotransferase: OYT1_ch1505; histidinol-phosphate aminotransferase: OYT1_ch0388, OYT1_ch1225.
3-(4-Hydroxyphenyl)pyruvate => L-Tyrosine. L-Tyrosine + 2-Oxoglutarate <=> 3-(4-Hydroxyphenyl)pyruvate + L-Glutamate (R00734, EC 2.6.1.1, 2.6.1.9). Catalysed by aspartate aminotransferase: OYT1_ch1505; histidinol-phosphate aminotransferase: OYT1_ch0388, OYT1_ch1225.
L-Serine => O-Acetyl-L-serine. L-Serine + Acetyl-CoA <=> O-Acetyl-L-serine + CoA (R00586, EC 2.3.1.30). Catalysed by serine O-acetyltransferase: OYT1_ch1086, OYT1_ch1772.
D-Ribose 5-phosphate => 5-Phospho-alpha-D-ribose 1-diphosphate. ATP + D-Ribose 5-phosphate <=> AMP + 5-Phospho-alpha-D-ribose 1-diphosphate (R01049, EC 2.7.6.1). Catalysed by ribose-phosphate pyrophosphokinase: OYT1_ch1031.
1-(5-Phospho-D-ribosyl)-ATP => Phosphoribosyl-AMP. 1-(5-Phospho-D-ribosyl)-ATP + H2O <=> Phosphoribosyl-AMP + Diphosphate (R04035, EC 3.6.1.31). Catalysed by phosphoribosyl-ATP pyrophosphohydrolase: OYT1_ch0395.
3-(Imidazol-4-yl)-2-oxopropyl phosphate => L-Histidinol phosphate. L-Histidinol phosphate + 2-Oxoglutarate <=> 3-(Imidazol-4-yl)-2-oxopropyl phosphate + L-Glutamate (R03243, EC 2.6.1.9). Catalysed by histidinol-phosphate aminotransferase: OYT1_ch0388, OYT1_ch1225.
3-Methyl-2-oxobutanoic acid => alpha-Isopropylmalate. alpha-Isopropylmalate + CoA <=> Acetyl-CoA + 3-Methyl-2-oxobutanoic acid + H2O (R01213, EC 2.3.3.13). Catalysed by 2-isopropylmalate synthase: OYT1_ch2148.
alpha-Isopropylmalate => (2R,3S)-3-Isopropylmalate. (2R,3S)-3-Isopropylmalate <=> alpha-Isopropylmalate (R10170, EC 4.2.1.33). Catalysed by 3-isopropylmalate/(R)-2-methylmalate dehydratase large subunit: OYT1_ch1742; 3-isopropylmalate/(R)-2-methylmalate dehydratase small subunit: OYT1_ch1740.
(2R,3S)-3-Isopropylmalate => 4-Methyl-2-oxopentanoate. (2R,3S)-3-Isopropylmalate + NAD+ <=> 4-Methyl-2-oxopentanoate + CO2 + NADH + H+ (R10052, EC 1.1.1.85). Catalysed by 3-isopropylmalate dehydrogenase: OYT1_ch1739.
L-Aspartate <=> Oxaloacetate. L-Aspartate + 2-Oxoglutarate <=> Oxaloacetate + L-Glutamate (R00355, EC 2.6.1.1). Catalysed by aspartate aminotransferase: OYT1_ch1505.
L-Glutamate => L-Glutamine. ATP + L-Glutamate + Ammonia <=> ADP + Orthophosphate + L-Glutamine (R00253, EC 6.3.1.2). Catalysed by glutamine synthetase: OYT1_ch0063.
L-Glutamine => L-Glutamate. 2 L-Glutamate + NADP+ <=> L-Glutamine + 2-Oxoglutarate + NADPH + H+ (R00114, EC 1.4.1.13). Catalysed by glutamate synthase (NADPH) large chain: OYT1_ch0269; glutamate synthase (NADPH) small chain: OYT1_ch0268.
Glycine <=> L-Serine. 5,10-Methylenetetrahydrofolate + Glycine + H2O <=> Tetrahydrofolate + L-Serine (R00945, EC 2.1.2.1). Catalysed by glycine hydroxymethyltransferase: OYT1_ch1689.
L-Serine => Pyruvate. L-Serine <=> Pyruvate + Ammonia (R00220, EC 4.3.1.19). Catalysed by threonine dehydratase: OYT1_ch2510.
2-Oxoglutarate <=> L-Glutamate. L-Alanine + 2-Oxoglutarate <=> Pyruvate + L-Glutamate (R00258, EC 2.6.1.2). Catalysed by alanine-synthesizing transaminase: OYT1_ch0531.
L-Leucine <=> 4-Methyl-2-oxopentanoate. L-Leucine + 2-Oxoglutarate <=> 4-Methyl-2-oxopentanoate + L-Glutamate (R01090, EC 2.6.1.42). Catalysed by branched-chain amino acid aminotransferase: OYT1_ch1527.

## Modules complete in this genome
Valine/isoleucine biosynthesis, pyruvate => valine / 2-oxobutanoate => isoleucine (M00019)
Serine biosynthesis, glycerate-3P => serine (M00020)
Cysteine biosynthesis, serine => cysteine (M00021)
Shikimate pathway, phosphoenolpyruvate + erythrose-4P => chorismate (M00022)
Tryptophan biosynthesis, chorismate => tryptophan (M00023)
Histidine biosynthesis, PRPP => histidine (M00026)
Ornithine biosynthesis, glutamate => ornithine (M00028)
Citrate cycle, first carbon oxidation, oxaloacetate => 2-oxoglutarate (M00010)
Glycolysis, core module involving three-carbon compounds (M00002)
PRPP biosynthesis, ribose-5P => PRPP (M00005)
Pentose phosphate pathway, non-oxidative phase, fructose-6P => ribose-5P (M00007)
Lysine biosynthesis, succinyl-DAP pathway, aspartate => lysine (M00016)
Isoleucine biosynthesis, threonine => 2-oxobutanoate => isoleucine (M00570)
Leucine biosynthesis, 2-oxoisovalerate => 2-oxoisocaproate (M00432)
Arginine biosynthesis, ornithine => arginine (M00844)
